Test_Vnatri (27410/group-assignment-2021-Group-69420-lycopene-production-in-S.cerevisiae): Putative Transporters
Organism: an organism or community that the file does not name
4 reactions and 2 genes.
The model file names no subsystems; reactions are grouped by the subsystem or pathway that their identifiers have in BiGG, VMH, KEGG or MetaCyc, so a group may be only a fragment of its pathway.

1. Cyanate transport via proton symport
   Cyanate [extracellular space] + H+ [extracellular space] -> Cyanate [cytosol] + H+ [cytosol]
   Genes: WP_161624427.1

2. 3-hydroxycinnamic acid transport via proton symport, reversible
   3-hydroxycinnamic acid [extracellular space] + H+ [extracellular space] <-> 3-hydroxycinnamic acid [cytosol] + H+ [cytosol]

3. 3-(3-hydroxyphenyl)propionate transport via proton symport, reversible
   3-(3-hydroxy-phenyl)propionate [extracellular space] + H+ [extracellular space] <-> 3-(3-hydroxy-phenyl)propionate [cytosol] + H+ [cytosol]

4. 3-phenylpropionate transport via proton symport, reversible
   H+ [extracellular space] + Phenylpropanoate [extracellular space] <-> H+ [cytosol] + Phenylpropanoate [cytosol]
   Genes: WP_020336221.1

Genes: WP_161624427.1, WP_020336221.1